One subsystem of Arabidopsis (sysbiolux/ISB705MetabolicNetworkModeling), a genome-scale metabolic model of Arabidopsis thaliana: 22 reactions and 23 genes.
The model file names no subsystems; reactions are grouped by the subsystem or pathway that their identifiers have in BiGG, VMH, KEGG or MetaCyc, so a group may be only a fragment of its pathway.

1. (S)-Methylmalonate semialdehyde:NAD+ oxidoreductase
   NAD+ + CoA + (S)-Methylmalonate semialdehyde -> CO2 + NADH + Propanoyl-CoA  (cytoplasm)
   Genes: ALDH6B2 [AT2G14170]

2. L-Leucine:2-oxoglutarate aminotransferase
   L-Glutamate + 4-Methyl-2-oxopentanoate <-> 2-Oxoglutarate + L-Leucine  (cytoplasm)

3. L-Valine:2-oxoglutarate aminotransferase
   L-Glutamate + 3-Methyl-2-oxobutanoic acid <-> 2-Oxoglutarate + L-Valine  (cytoplasm)

4. L-Isoleucine:2-oxoglutarate aminotransferase
   L-Glutamate + (S)-3-Methyl-2-oxopentanoic acid -> 2-Oxoglutarate + L-Isoleucine  (cytoplasm)
   Genes: (BCAT-2 [AT1G10070] and ADCL [AT5G57850]) or BCAT7 [AT1G50090] or AT1G50110 or BCAT4 [AT3G19710] or BCAT3 [AT3G49680]

5. 2-methylpropanoyl-CoA:enzyme N6-(dihydrolipoyl)lysine
   Enzyme N6-(dihydrolipoyl)lysine + 2-Methylpropanoyl-CoA -> CoA + [Dihydrolipoyllysine-residue (2-methylpropanoyl)transferase]  (cytoplasm)
   Genes: BCE2 [AT3G06850]

6. S-adenosyl-L-methionine:delta-tocopherol 5-O-methyltransferase
   Thiamin diphosphate + [Dihydrolipoyllysine-residue (2-methylpropanoyl)transferase] -> Enzyme N6-(lipoyl)lysine + 2-Methyl-1-hydroxypropyl-ThPP  (cytoplasm)
   Genes: (AT1G21400 and BCDH BETA1 [AT1G55510] and DIN4 [AT3G13450] and AT5G09300) or AT5G34780

7. S-adenosyl-L-methionine:delta-tocopherol 5-O-methyltransferase
   CO2 + 2-Methyl-1-hydroxypropyl-ThPP -> H+ + Thiamin diphosphate + 3-Methyl-2-oxobutanoic acid  (cytoplasm)
   Genes: (AT1G21400 and BCDH BETA1 [AT1G55510] and DIN4 [AT3G13450] and AT5G09300) or AT5G34780

8. S-adenosyl-L-methionine:delta-tocopherol 5-O-methyltransferase
   H+ + Thiamin diphosphate + 4-Methyl-2-oxopentanoate -> CO2 + 3-Methyl-1-hydroxybutyl-ThPP  (cytoplasm)
   Genes: (AT1G21400 and BCDH BETA1 [AT1G55510] and DIN4 [AT3G13450] and AT5G09300) or AT5G34780

9. S-adenosyl-L-methionine:delta-tocopherol 5-O-methyltransferase
   Thiamin diphosphate + [Dihydrolipoyllysine-residue (2-methylpropanoyl)transferase] -> Enzyme N6-(lipoyl)lysine + 3-Methyl-1-hydroxybutyl-ThPP  (cytoplasm)
   Genes: (AT1G21400 and BCDH BETA1 [AT1G55510] and DIN4 [AT3G13450] and AT5G09300) or AT5G34780

10. (S)-2-methylbutanoyl-CoA:enzyme N6-(dihydrolipoyl)lysine
   Enzyme N6-(dihydrolipoyl)lysine + (S)-2-Methylbutanoyl-CoA -> CoA + [Dihydrolipoyllysine-residue (2-methylpropanoyl)transferase]  (cytoplasm)
   Genes: BCE2 [AT3G06850]

11. (S)-Methylmalonate semialdehyde:NAD+ oxidoreductase
   H2O + NAD+ + (S)-Methylmalonate semialdehyde -> 2 H+ + NADH + Methylmalonate  (cytoplasm)
   Genes: ALDH7B4 [AT1G54100]

12. 3-Methylbutanoyl-CoA:(acceptor) 2,3-oxidoreductase
   FAD + 3-Methylbutanoyl-CoA -> FADH2 + 3-Methylcrotonyl-CoA  (cytoplasm)
   Genes: IBR3 [AT3G06810]

13. 3-Hydroxyisopentyl-CoA hydro-lyase
   H2O + 3-Methylcrotonyl-CoA <-> 3-Hydroxyisovaleryl-CoA  (cytoplasm)
   Genes: (MFP2 [AT3G06860] and AIM1 [AT4G29010]) or ECHIA [AT4G16210] or AT4G16800

14. 3-methylbutanoyl-CoA:enzyme N6-(dihydrolipoyl)lysine
   Enzyme N6-(dihydrolipoyl)lysine + 3-Methylbutanoyl-CoA -> CoA + [Dihydrolipoyllysine-residue (2-methylpropanoyl)transferase]  (cytoplasm)
   Genes: BCE2 [AT3G06850]

15. 3-Methylcrotonoyl-CoA:carbon-dioxide ligase (ADP-forming)
   2 H+ + Orthophosphate + ADP + 3-Methylglutaconyl-CoA -> ATP + HCO3- + 3-Methylcrotonyl-CoA  (cytoplasm)
   Genes: MCCB [AT4G34030]

16. 3-Hydroxy-2-methylpropanoate:NAD+ oxidoreductase
   H+ + NADH + (S)-Methylmalonate semialdehyde <-> NAD+ + (S)-3-Hydroxyisobutyrate  (cytoplasm)
   Genes: MFP2 [AT3G06860] and AIM1 [AT4G29010]

17. 2-methylpropanoyl-CoA:(acceptor) 2,3-oxidoreductase
   2-Methylpropanoyl-CoA + FAD -> FADH2 + 2-Methylprop-2-enoyl-CoA  (cytoplasm)

18. (S)-3-Hydroxyisobutyryl-CoA hydro-lyase
   H2O + 2-Methylprop-2-enoyl-CoA -> (S)-3-Hydroxyisobutyryl-CoA  (cytoplasm)
   Genes: (MFP2 [AT3G06860] and AIM1 [AT4G29010]) or ECHIA [AT4G16210] or AT4G16800

19. (S)-2-methylbutanoyl-CoA:acceptor 2,3-oxidoreductase
   FAD + 2-Methylbutanoyl-CoA -> FADH2 + 2-Methylbut-2-enoyl-CoA  (cytoplasm)

20. (2S,3S)-3-Hydroxy-2-methylbutanoyl-CoA hydro-liase
   H2O + 2-Methylbut-2-enoyl-CoA -> (2S,3S)-3-Hydroxy-2-methylbutanoyl-CoA  (cytoplasm)
   Genes: (MFP2 [AT3G06860] and AIM1 [AT4G29010]) or ECHIA [AT4G16210] or AT4G16800

21. (2S,3S)-3-hydroxy-2-methylbutanoyl-CoA:NAD+ oxidoreductase
   NAD+ + (2S,3S)-3-Hydroxy-2-methylbutanoyl-CoA <-> H+ + NADH + 2-Methylacetoacetyl-CoA  (cytoplasm)
   Genes: MFP2 [AT3G06860]

22. acetyl-CoA:propanoyl-CoA 2-C-acetyltransferase;
   CoA + 2-Methylacetoacetyl-CoA -> Acetyl-CoA + Propanoyl-CoA  (cytoplasm)
   Genes: PKT4 [AT1G04710] or (PKT3 [AT2G33150] and KAT5 [AT5G48880])

Subsystem: Valine, leucine and isoleucine degradation